Pentose phosphate pathway in an organism that the file does not name
Subsystem of ecMouseGEM (ecModels, model), a genome-scale metabolic model of an organism that the file does not name. It holds 104 reactions and 29 genes.

- ATP + deoxyribose → pmet_MA-R08074 in the cytosol. (arm), encoded by Babam2 or Rbks.
- 2.8345e-05 prot_Q8K3W0 + pmet_MA-R08074 → 2-deoxy-D-ribose-5-phosphate + ADP + H+ in the cytosol. (No1), encoded by Babam2.
- 2-deoxy-D-ribose-5-phosphate + 4.6529e-06 prot_Q91YP3 → acetaldehyde + GAP in the cytosol. (No1), encoded by Dera.
- acetaldehyde + GAP + 4.6529e-06 prot_Q91YP3 → 2-deoxy-D-ribose-5-phosphate in the cytosol. (reversible) (No1), encoded by Dera.
- 2-deoxy-D-ribose-5-phosphate + 1.1871e-05 prot_Q9D0F9 → 2-deoxy-D-ribose-1-phosphate in the cytosol. (reversible) (No1), encoded by Pgm2.
- 2-deoxy-D-ribose-1-phosphate + 1.1871e-05 prot_Q9D0F9 → 2-deoxy-D-ribose-5-phosphate in the cytosol. (No1), encoded by Pgm2.
- GAP + sedoheptulose-7-phosphate + 3.5476e-09 prot_Q93092 → erythrose-4-phosphate + fructose-6-phosphate in the cytosol. (No1), encoded by Taldo1.
- D-xylulose-5-phosphate + erythrose-4-phosphate → pmet_MA-R04404 in the cytosol. (arm), encoded by Tkt or Tktl1 or Tktl2.
- pmet_MA-R04404 + 3.5476e-09 prot_P40142 → fructose-6-phosphate + GAP in the cytosol. (No1), encoded by Tkt.
- fructose-6-phosphate + GAP → pmet_MA-R04404_REV in the cytosol. (reversible) (arm), encoded by Tkt or Tktl1 or Tktl2.
- 3.5476e-09 prot_P40142 + pmet_MA-R04404_REV → D-xylulose-5-phosphate + erythrose-4-phosphate in the cytosol. (reversible) (No1), encoded by Tkt.
- D-xylulose-5-phosphate + 1.6835e-08 prot_Q8VEE0 → ribulose-5-phosphate in the cytosol. (No1), encoded by Rpe.
- 2 ribulose-5-phosphate + 1.6835e-08 prot_Q8VEE0 → 2 D-xylulose-5-phosphate in the cytosol. Ribulose 5-Phosphate 3-Epimerase (No1), encoded by Rpe.
- D-xylulose-5-phosphate + ribose-5-phosphate → pmet_MA-R04501 in the cytosol. (arm), encoded by Tkt or Tktl1 or Tktl2.
- 3.5476e-09 prot_P40142 + pmet_MA-R04501 → GAP + sedoheptulose-7-phosphate in the cytosol. (No1), encoded by Tkt.
- GAP + sedoheptulose-7-phosphate → pmet_MA-R04501_REV in the cytosol. (reversible) (arm), encoded by Tkt or Tktl1 or Tktl2.
- 3.5476e-09 prot_P40142 + pmet_MA-R04501_REV → D-xylulose-5-phosphate + ribose-5-phosphate in the cytosol. (reversible) (No1), encoded by Tkt.
- 2 D-xylulose-5-phosphate + 1.6835e-08 prot_Q8VEE0 → 2 ribulose-5-phosphate in the cytosol. Ribulose 5-Phosphate 3-Epimerase (reversible) (No1), encoded by Rpe.
- ribulose-5-phosphate + 3.2039e-08 prot_P47968 → ribose-5-phosphate in the cytosol. (reversible) (No1), encoded by Rpia.
- ATP + ribose-5-phosphate → pmet_MA-R04052 in the cytosol. (arm), encoded by Prps1 or Prps1l1 or Prps2.
- pmet_MA-R04052 + 0.0040258 prot_Q9D7G0 → AMP + H+ + PRPP in the cytosol. (No1), encoded by Prps1.
- pmet_MA-R04052 + 0.0040258 prot_Q9CS42 → AMP + H+ + PRPP in the cytosol. (No2), encoded by Prps2.
- ADP + H+ + ribose-5-phosphate → pmet_MA-R04350 in the cytosol. (arm), encoded by Babam2 or Rbks.
- pmet_MA-R04350 + 2.6709e-05 prot_Q8K3W0 → ATP + ribose in the cytosol. (No1), encoded by Babam2.
- H+ + NADH + ribose → pmet_MA-R04841 in the cytosol. (arm), encoded by Aldh1a3 or Aldh3a1 or Aldh3b1 or Aldh3b2.
- 5.787e-05 prot_Q9JHW9 + pmet_MA-R04841 → NAD+ + ribitol in the cytosol. (No1), encoded by Aldh1a3.
- NAD+ + ribitol → pmet_MA-R04841_REV in the cytosol. (reversible) (arm), encoded by Aldh1a3 or Aldh3a1 or Aldh3b1 or Aldh3b2.
- 8.4175e-05 prot_Q9JHW9 + pmet_MA-R04841_REV → H+ + NADH + ribose in the cytosol. (reversible) (No1), encoded by Aldh1a3.
- ATP + ribose → pmet_MA-R04350_REV in the cytosol. (reversible) (arm), encoded by Babam2 or Rbks.
- 2.8345e-05 prot_Q8K3W0 + pmet_MA-R04350_REV → ADP + H+ + ribose-5-phosphate in the cytosol. (reversible) (No1), encoded by Babam2.
- ribose-5-phosphate + 3.2039e-08 prot_P47968 → ribulose-5-phosphate in the cytosol. (No1), encoded by Rpia.
- ribulose-5-phosphate + 1.6835e-08 prot_Q8VEE0 → D-xylulose-5-phosphate in the cytosol. (reversible) (No1), encoded by Rpe.
- ribose-5-phosphate + 1.1871e-05 prot_Q9D0F9 → ribose-1-phosphate in the cytosol. (reversible) (No1), encoded by Pgm1.
- ribose-1-phosphate + 1.1871e-05 prot_Q9D0F9 → ribose-5-phosphate in the cytosol. (No1), encoded by Pgm1.
- 2.8345e-05 prot_Q8R1Q9 + pmet_MA-R04350_REV → ADP + H+ + ribose-5-phosphate in the cytosol. (reversible) (No2), encoded by Rbks.
- 1.4775e-05 prot_P47739 + pmet_MA-R04841_REV → H+ + NADH + ribose in the cytosol. (reversible) (No2), encoded by Aldh3a1.
- 1.4775e-05 prot_Q80VQ0 + pmet_MA-R04841_REV → H+ + NADH + ribose in the cytosol. (reversible) (No3), encoded by Aldh3b1.
- 7.9365e-05 prot_E9Q3E1 + pmet_MA-R04841_REV → H+ + NADH + ribose in the cytosol. (reversible) (No4), encoded by Aldh3b2.
- 7.9139e-06 prot_P47739 + pmet_MA-R04841 → NAD+ + ribitol in the cytosol. (No2), encoded by Aldh3a1.
- 7.9139e-06 prot_Q80VQ0 + pmet_MA-R04841 → NAD+ + ribitol in the cytosol. (No3), encoded by Aldh3b1.
- 4.1152e-06 prot_E9Q3E1 + pmet_MA-R04841 → NAD+ + ribitol in the cytosol. (No4), encoded by Aldh3b2.
- 2.6709e-05 prot_Q8R1Q9 + pmet_MA-R04350 → ATP + ribose in the cytosol. (No2), encoded by Rbks.
- 3.5476e-09 prot_Q99MX0 + pmet_MA-R04501_REV → D-xylulose-5-phosphate + ribose-5-phosphate in the cytosol. (reversible) (No2), encoded by Tktl1.
- 3.5476e-09 prot_Q9D4D4 + pmet_MA-R04501_REV → D-xylulose-5-phosphate + ribose-5-phosphate in the cytosol. (reversible) (No3), encoded by Tktl2.
- ATP + sedoheptulose-7-phosphate → pmet_MA-R04567_REV in the cytosol. (reversible) (arm), encoded by Pfkl or Pfkm or Pfkp.
- 7.7809e-07 prot_P12382 + pmet_MA-R04567_REV → ADP + H+ + sedoheptulose-1,7-bisphosphate in the cytosol. (reversible) (No1), encoded by Pfkl.
- ADP + H+ + sedoheptulose-1,7-bisphosphate → pmet_MA-R04567 in the cytosol. (arm), encoded by Pfkl or Pfkm or Pfkp.
- 7.7809e-07 prot_P12382 + pmet_MA-R04567 → ATP + sedoheptulose-7-phosphate in the cytosol. (No1), encoded by Pfkl.
- sedoheptulose-7-phosphate + UTP → pmet_MA-R04568_REV in the cytosol. (reversible) (arm), encoded by Pfkl or Pfkm or Pfkp.
- 7.7809e-07 prot_P12382 + pmet_MA-R04568_REV → H+ + sedoheptulose-1,7-bisphosphate + UDP in the cytosol. (reversible) (No1), encoded by Pfkl.
- H+ + sedoheptulose-1,7-bisphosphate + UDP → pmet_MA-R04568 in the cytosol. (arm), encoded by Pfkl or Pfkm or Pfkp.
- 7.7809e-07 prot_P12382 + pmet_MA-R04568 → sedoheptulose-7-phosphate + UTP in the cytosol. (No1), encoded by Pfkl.
- ADP + H+ + sedoheptulose-7-phosphate + 2.4155e-06 prot_Q9D5J6 → ATP + sedoheptulose in the cytosol. (reversible) (No1), encoded by Shpk.
- ATP + sedoheptulose + 2.4155e-06 prot_Q9D5J6 → ADP + H+ + sedoheptulose-7-phosphate in the cytosol. (No1), encoded by Shpk.
- ATP + sedoheptulose + 2.5025e-05 prot_P97328 → ADP + H+ + sedoheptulose-1-phosphate in the cytosol. (No1), encoded by Khk.
- ADP + H+ + sedoheptulose-1-phosphate + 2.5025e-05 prot_P97328 → ATP + sedoheptulose in the cytosol. (reversible) (No1), encoded by Khk.
- 7.7809e-07 prot_P47857 + pmet_MA-R04568 → sedoheptulose-7-phosphate + UTP in the cytosol. (No2), encoded by Pfkm.
- 7.7809e-07 prot_Q9WUA3 + pmet_MA-R04568 → sedoheptulose-7-phosphate + UTP in the cytosol. (No3), encoded by Pfkp.
- 7.7809e-07 prot_P47857 + pmet_MA-R04568_REV → H+ + sedoheptulose-1,7-bisphosphate + UDP in the cytosol. (reversible) (No2), encoded by Pfkm.
- 7.7809e-07 prot_Q9WUA3 + pmet_MA-R04568_REV → H+ + sedoheptulose-1,7-bisphosphate + UDP in the cytosol. (reversible) (No3), encoded by Pfkp.
- 7.7809e-07 prot_P47857 + pmet_MA-R04567 → ATP + sedoheptulose-7-phosphate in the cytosol. (No2), encoded by Pfkm.
- 7.7809e-07 prot_Q9WUA3 + pmet_MA-R04567 → ATP + sedoheptulose-7-phosphate in the cytosol. (No3), encoded by Pfkp.
- 7.7809e-07 prot_P47857 + pmet_MA-R04567_REV → ADP + H+ + sedoheptulose-1,7-bisphosphate in the cytosol. (reversible) (No2), encoded by Pfkm.
- 7.7809e-07 prot_Q9WUA3 + pmet_MA-R04567_REV → ADP + H+ + sedoheptulose-1,7-bisphosphate in the cytosol. (reversible) (No3), encoded by Pfkp.
- 3.5476e-09 prot_Q99MX0 + pmet_MA-R04501 → GAP + sedoheptulose-7-phosphate in the cytosol. (No2), encoded by Tktl1.
- 3.5476e-09 prot_Q9D4D4 + pmet_MA-R04501 → GAP + sedoheptulose-7-phosphate in the cytosol. (No3), encoded by Tktl2.
- erythrose-4-phosphate + fructose-6-phosphate + 3.5476e-09 prot_Q93092 → GAP + sedoheptulose-7-phosphate in the cytosol. (reversible) (No1), encoded by Taldo1.
- 3.5476e-09 prot_Q99MX0 + pmet_MA-R04404_REV → D-xylulose-5-phosphate + erythrose-4-phosphate in the cytosol. (reversible) (No2), encoded by Tktl1.
- 3.5476e-09 prot_Q9D4D4 + pmet_MA-R04404_REV → D-xylulose-5-phosphate + erythrose-4-phosphate in the cytosol. (reversible) (No3), encoded by Tktl2.
- pmet_MA-R04404 + 3.5476e-09 prot_Q99MX0 → fructose-6-phosphate + GAP in the cytosol. (No2), encoded by Tktl1.
- pmet_MA-R04404 + 3.5476e-09 prot_Q9D4D4 → fructose-6-phosphate + GAP in the cytosol. (No3), encoded by Tktl2.
- 2.8345e-05 prot_Q8R1Q9 + pmet_MA-R08074 → 2-deoxy-D-ribose-5-phosphate + ADP + H+ in the cytosol. (No2), encoded by Rbks.
- NAD+ + D-Arabitol → H+ + L-xylulose + NADH in the cytosol. L-Arabinitol 4-Dehydrogenase (EC 3.1.1.4), no gene assigned.
- H+ + L-xylulose + NADH → NAD+ + D-Arabitol in the cytosol. L-Arabinitol 4-Dehydrogenase (reversible) (EC 3.1.1.4), no gene assigned.
- H2O + Glycyl-Phenylalanine → glycine + phenylalanine in the cytosol. Hydrolysis of Glycylphenylalanine, no gene assigned.
- glycine + phenylalanine → H2O + Glycyl-Phenylalanine in the cytosol. Hydrolysis of Glycylphenylalanine (reversible), no gene assigned.
- glucose-6-phosphate [endoplasmic reticulum] + NADP+ [endoplasmic reticulum] + 1.1067e-06 prot_Q00612 [cytosol] → glucono-1,5-lactone-6-phosphate [endoplasmic reticulum] + H+ [endoplasmic reticulum] + NADPH [endoplasmic reticulum]. (No1), encoded by G6pdx.
- glucono-1,5-lactone-6-phosphate + H2O → pmet_MA-R04623 in the endoplasmic reticulum. (arm), encoded by H6pd or Pgls.
- pmet_MA-R04623 [endoplasmic reticulum] + 6.0518e-06 prot_Q8CFX1 [cytosol] → 6-phospho-D-gluconate [endoplasmic reticulum] + H+ [endoplasmic reticulum]. (No1), encoded by H6pd.
- 6-phospho-D-gluconate [endoplasmic reticulum] + NADP+ [endoplasmic reticulum] + 3.8052e-06 prot_Q9DCD0 [cytosol] → CO2 [endoplasmic reticulum] + NADPH [endoplasmic reticulum] + ribulose-5-phosphate [endoplasmic reticulum]. (No1), encoded by Pgd.
- ribulose-5-phosphate [endoplasmic reticulum] + 3.2039e-08 prot_P47968 [cytosol] → ribose-5-phosphate [endoplasmic reticulum]. (reversible) (No1), encoded by Rpia.
- ribose-5-phosphate [endoplasmic reticulum] + 3.2039e-08 prot_P47968 [cytosol] → ribulose-5-phosphate [endoplasmic reticulum]. (No1), encoded by Rpia.
- pmet_MA-R04623 [endoplasmic reticulum] + 1.1906e-07 prot_Q9CQ60 [cytosol] → 6-phospho-D-gluconate [endoplasmic reticulum] + H+ [endoplasmic reticulum]. (No2), encoded by Pgls.
- glucono-1,5-lactone-6-phosphate + H+ + NADH → pmet_MA-R08653 in the endoplasmic reticulum. (arm), encoded by H6pd or Pgls.
- 6.0518e-06 prot_Q8CFX1 [cytosol] + pmet_MA-R08653 [endoplasmic reticulum] → glucose-6-phosphate [endoplasmic reticulum] + NAD+ [endoplasmic reticulum]. (No1), encoded by H6pd.
- glucose-6-phosphate + NAD+ → pmet_MA-R08653_REV in the endoplasmic reticulum. (reversible) (arm), encoded by H6pd or Pgls.
- 6.0518e-06 prot_Q8CFX1 [cytosol] + pmet_MA-R08653_REV [endoplasmic reticulum] → glucono-1,5-lactone-6-phosphate [endoplasmic reticulum] + H+ [endoplasmic reticulum] + NADH [endoplasmic reticulum]. (reversible) (No1), encoded by H6pd.
- 1.1906e-07 prot_Q9CQ60 [cytosol] + pmet_MA-R08653_REV [endoplasmic reticulum] → glucono-1,5-lactone-6-phosphate [endoplasmic reticulum] + H+ [endoplasmic reticulum] + NADH [endoplasmic reticulum]. (reversible) (No2), encoded by Pgls.
- 1.1906e-07 prot_Q9CQ60 [cytosol] + pmet_MA-R08653 [endoplasmic reticulum] → glucose-6-phosphate [endoplasmic reticulum] + NAD+ [endoplasmic reticulum]. (No2), encoded by Pgls.
- glucono-1,5-lactone-6-phosphate + H+ + NADPH + 4.8648e-07 prot_Q00612 → glucose-6-phosphate + NADP+ in the cytosol. (No1), encoded by G6pdx.
- 3 glucose-6-phosphate + 3 NADP+ + 3.3201e-06 prot_Q00612 → 3 glucono-1,5-lactone-6-phosphate + 3 H+ + 3 NADPH in the cytosol. Glucose 6-Phosphate Dehydrogenase (No1), encoded by G6pdx.
- glucono-1,5-lactone-6-phosphate + H2O → pmet_MA-R04625 in the cytosol. (arm), encoded by H6pd or Pgls.
- 6.0518e-06 prot_Q8CFX1 + pmet_MA-R04625 → 6-phospho-D-gluconate + H+ in the cytosol. (No1), encoded by H6pd.
- 6-phospho-D-gluconate + NADP+ + 3.8052e-06 prot_Q9DCD0 → CO2 + NADPH + ribulose-5-phosphate in the cytosol. (No1), encoded by Pgd.
- 6-phospho-D-gluconate + ADP + H+ → pmet_MA-R04476 in the cytosol. (arm), encoded by Sat1 or Sat2.
- pmet_MA-R04476 + 3.1928e-05 prot_P48026 → ATP + D-gluconic acid in the cytosol. (No1), encoded by Sat1.
- ATP + D-gluconic acid → pmet_MA-R04476_REV in the cytosol. (reversible) (arm), encoded by Sat1 or Sat2.
- 3.1928e-05 prot_P48026 + pmet_MA-R04476_REV → 6-phospho-D-gluconate + ADP + H+ in the cytosol. (reversible) (No1), encoded by Sat1.
- 3 6-phospho-D-gluconate + 3 NADP+ + 1.1416e-05 prot_Q9DCD0 → 3 CO2 + 3 NADPH + 3 ribulose-5-phosphate in the cytosol. Phosphogluconate Dehydrogenase (No1), encoded by Pgd.
- 3.1928e-05 prot_Q6P8J2 + pmet_MA-R04476_REV → 6-phospho-D-gluconate + ADP + H+ in the cytosol. (reversible) (No2), encoded by Sat2.
- pmet_MA-R04476 + 3.1928e-05 prot_Q6P8J2 → ATP + D-gluconic acid in the cytosol. (No2), encoded by Sat2.
- 1.1906e-07 prot_Q9CQ60 + pmet_MA-R04625 → 6-phospho-D-gluconate + H+ in the cytosol. (No2), encoded by Pgls.
- 3 glucono-1,5-lactone-6-phosphate + 3 H2O + 1.1906e-07 prot_Q9CQ60 → 3 6-phospho-D-gluconate + 3 H+ in the cytosol. 6-Phosphogluconolactonase (No1), encoded by Pgls.
- glucose-6-phosphate + NADP+ + 1.1067e-06 prot_Q00612 → glucono-1,5-lactone-6-phosphate + H+ + NADPH in the cytosol. (reversible) (No1), encoded by G6pdx.

Genes: Prps1, Prps1l1, Prps2, G6pdx, Babam2, Rbks, Rpia, Pgm1, Dera, Tkt, Tktl1, Tktl2, Pgd, Sat1, Sat2, Rpe, Taldo1, Pfkl, Pfkm, Pfkp, Shpk, Khk, H6pd, Pgls, Pgm2, Aldh1a3, Aldh3a1, Aldh3b1, Aldh3b2